895 (emmaatlls/git_repository_emma): Glycolysis / Gluconeogenesis
Organism: an organism or community that the file does not name
24 reactions and 30 genes.
The model file names no subsystems; reactions are grouped by the subsystem or pathway that their identifiers have in BiGG, VMH, KEGG or MetaCyc, so a group may be only a fragment of its pathway.

1. Enolase (ENO), EC 4.2.1.11
   D-Glycerate 2-phosphate <-> H2O + Phosphoenolpyruvate  (cytosol)
   Genes: OKGECE_01510

2. Pyruvate kinase (PYK), EC 2.7.1.40
   ADP + H+ + Phosphoenolpyruvate -> ATP + Pyruvate  (cytosol)
   Genes: OKGECE_01292 or OKGECE_02160

3. L-lactate dehydrogenase (LDH_L), EC 1.1.1.27
   L-Lactate + NAD+ <-> H+ + NADH + Pyruvate  (cytosol)
   Genes: OKGECE_01109

4. Pyruvate dehydrogenase (PDH), EC 1.2.1.51, 1.2.4.1, 1.8.1.4, 2.3.1.12
   CoA + NAD+ + Pyruvate -> Acetyl-CoA + CO2 + NADH  (cytosol)
   Genes: OKGECE_03602

5. Fructose-bisphosphate aldolase (FBA), EC 4.1.2.13
   D-Fructose 1,6-bisphosphate <-> Dihydroxyacetone phosphate + Glyceraldehyde 3-phosphate  (cytosol)
   Genes: OKGECE_01493

6. Triose-phosphate isomerase (TPI), EC 5.3.1.1
   Dihydroxyacetone phosphate <-> Glyceraldehyde 3-phosphate  (cytosol)
   Genes: OKGECE_01450 or OKGECE_01497 or OKGECE_02791

7. Glyceraldehyde-3-phosphate dehydrogenase (GAPD), EC 1.2.1.12, 1.2.1.59
   Glyceraldehyde 3-phosphate + NAD+ + Phosphate <-> 3-Phospho-D-glyceroyl phosphate + H+ + NADH  (cytosol)
   Genes: OKGECE_01499

8. Glyceraldehyde-3-phosphate dehydrogenase (NAD(P)+) (phosphorylating) (GAPDi_nadp), EC 1.2.1.13, 1.2.1.59
   3-Phospho-D-glyceroyl phosphate + H+ + NADPH -> Glyceraldehyde 3-phosphate + NADP+ + Phosphate  (cytosol)
   Genes: OKGECE_01499

9. Phosphoglycerate kinase (PGK), EC 2.7.2.3
   3-Phospho-D-glycerate + ATP <-> 3-Phospho-D-glyceroyl phosphate + ADP  (cytosol)
   Genes: OKGECE_01497

10. Fructose-bisphosphatase (FBP), EC 3.1.3.11
   D-Fructose 1,6-bisphosphate + H2O -> D-Fructose 6-phosphate + Phosphate  (cytosol)
   Genes: OKGECE_00482 or OKGECE_02240 or OKGECE_03644

11. Glucose 6 phosphate isomerase (G6PI3), EC 5.3.1.9
   Beta D glucose 6 phosphate <-> D-Fructose 6-phosphate  (cytosol)
   Genes: OKGECE_02601

12. Glucose-6-phosphate isomerase (PGI), EC 5.3.1.9
   D-Glucose 6-phosphate <-> D-Fructose 6-phosphate  (cytosol)
   Genes: OKGECE_02601

13. Glucose-6-phosphateisomerase,glycosome (PGI1c)
   Alpha-D-glucose 6 phosphate <-> D-Fructose 6-phosphate  (cytosol)
   Genes: OKGECE_02601

14. Glucose-1-phosphatase (G1PP), EC 3.1.3.10
   D-Glucose 1-phosphate + H2O -> D-Glucose + Phosphate  (cytosol)
   Genes: OKGECE_00482 or OKGECE_02814 or OKGECE_03027

15. Aldose 1-epimerase (glucose) (GALM1)
   D-Glucose (glc__bD_c) <-> D-Glucose (glc__D_c)  (cytosol)
   Genes: OKGECE_02921

16. GalMr_2
   Alpha D-glucose <-> D-Glucose  (cytosol)
   Genes: OKGECE_02358

17. Hexokinase (D-glucose:ATP) (HEX1), EC 2.7.1.1, 2.7.1.2
   ATP + D-Glucose -> ADP + D-Glucose 6-phosphate + H+  (cytosol)
   Genes: OKGECE_01297 or OKGECE_01385

18. Glucose-6-phosphate phosphatase (G6PP), EC 3.1.3.58, 3.1.3.9
   D-Glucose 6-phosphate + H2O -> D-Glucose + Phosphate  (cytosol)
   Genes: OKGECE_03027

19. Glycine-cleavage complex (GCCc), EC 1.8.1.4
   Dihydrolipolprotein H2S2X + NAD+ -> H+ + Lipoylprotein S2X + NADH  (cytosol)
   Genes: OKGECE_01931 and OKGECE_01932

20. Glucose-1-phosphate adenylyltransferase (GLGC), EC 2.7.7.27
   ATP + D-Glucose 1-phosphate + H+ -> ADPglucose + Diphosphate  (cytosol)
   Genes: OKGECE_01726 or OKGECE_02258

21. Phosphoenolpyruvate carboxykinase (GTP) (PEPCK_re), EC 4.1.1.32
   GTP + Oxaloacetate -> CO2 + GDP + Phosphoenolpyruvate  (cytosol)
   Genes: OKGECE_01233

22. Phosphoglycerate mutase (PGM), EC 5.4.2.1, 5.4.2.11, 5.4.2.12
   D-Glycerate 2-phosphate <-> 3-Phospho-D-glycerate  (cytosol)
   Genes: OKGECE_01117 or OKGECE_02549 or OKGECE_02819

23. 1,4-alpha-glucan branching enzyme (glycogen -> bglycogen) (GLBRAN2), EC 2.4.1.18
   Glycogen C6H10O5 -> Branching glycogen  (cytosol)
   Genes: OKGECE_02257

24. Glycogen debranching enzyme (bglycogen -> glycogen) (GLDBRAN2), EC 2.4.1.18
   Branching glycogen -> Glycogen C6H10O5  (cytosol)
   Genes: OKGECE_02261